Collinsella_aerofaciens (ChildrenGutMicrobialGEMs): Amino sugar and nucleotide sugar metabolism
Organism: Collinsella aerofaciens
10 reactions.

reaction | equation | compartment | EC | gene rule | PMID
rxn03638: Acetyl-CoA:D-glucosamine-1-phosphate N-acetyltransferase | D-Glucosamine1-phosphate + Acetyl-CoA -> H+ + CoA + N-Acetyl-D-glucosamine1-phosphate | cyrosol | 2.3.1.157 | - | -
rxn00293: UTP:N-acetyl-alpha-D-glucosamine-1-phosphate uridylyltransferase | N-Acetyl-D-glucosamine1-phosphate + UTP <-> PPi + UDP-N-acetylglucosamine | cyrosol | 2.7.7.23 | - | -
rxn00461: Phosphoenolpyruvate:UDP-N-acetyl-D-glucosamine | Phosphoenolpyruvate + UDP-N-acetylglucosamine <-> H+ + Phosphate + UDP-N-acetylglucosamine enolpyruvate | cyrosol | 2.5.1.7 | - | -
rxn02285: UDP-N-acetylmuramate:NADP+ oxidoreductase | NADP + UDP-MurNAc <-> H+ + NADPH + UDP-N-acetylglucosamine enolpyruvate | cyrosol | 1.1.1.158 | - | -
rxn00295: UDP-N-acetyl-D-glucosamine 4-epimerase | UDP-N-acetylglucosamine <-> UDP-N-acetyl-D-galactosamine | cyrosol | 5.1.3.2 | - | -
rxn00297: UDP-N-acetyl-D-glucosamine 2-epimerase | UDP-N-acetylglucosamine -> UDP-N-acetyl-D-mannosamine | cyrosol | 5.1.3.14 | unknown gene | -
rxn01506: N-Acetyl-D-glucosamine 6-phosphate 2-epimerase | N-Acetyl-D-glucosamine 6-phosphate <-> N-Acetylmannosamine 6-phosphate | cyrosol | 5.1.3.9 | - | -
rxn01485: D-Glucosamine 1-phosphate 1,6-phosphomutase | D-Glucosamine1-phosphate <-> D-Glucosamine phosphate | cyrosol | 5.4.2.10 | - | -
rxn00552: D-Glucosamine-6-phosphate ketol-isomerase(deaminating) | H2O + D-Glucosamine phosphate -> NH3 + D-fructose-6-phosphate | cyrosol | 3.5.99.6 | - | -
rxn01484: N-Acetyl-D-glucosamine-6-phosphate amidohydrolase | H2O + N-Acetyl-D-glucosamine 6-phosphate <-> Acetate + D-Glucosamine phosphate | cyrosol | 3.5.1.25 | - | -